Fatty acid elongation in Legionella fallonii LLAP-10
Subsystem of KBase model GCF_000953135.1, a genome-scale metabolic model of Legionella fallonii LLAP-10. It holds 17 reactions and 8 genes.
The model file names no subsystems; reactions are grouped by the subsystem or pathway that their identifiers have in BiGG, VMH, KEGG or MetaCyc, so a group may be only a fragment of its pathway.

reaction | equation | compartment | EC | gene rule | PMID
rxn03239_c0: (S)-3-Hydroxyhexadecanoyl-CoA:NAD+ oxidoreductase | NAD + (S)-3-Hydroxyhexadecanoyl-CoA ⇌ NADH + H+ + 3-Oxopalmitoyl-CoA | cytosol | 1.1.1.211, 1.1.1.35 | LFA_RS07405 and LFA_RS05735 | -
rxn02804_c0: myristoyl-CoA:acetylCoA C-myristoyltransferase | Acetyl-CoA + Myristoyl-CoA ⇌ CoA + 3-Oxopalmitoyl-CoA | cytosol | 2.3.1.155, 2.3.1.16 | LFA_RS08840 and LFA_RS00225 and LFA_RS07410 and LFA_RS00170 and LFA_RS05740 | -
rxn03248_c0: Hexanoyl-CoA:acetyl-CoA C-acyltransferase | Acetyl-CoA + Hexanoyl-CoA ⇌ CoA + 3-Oxooctanoyl-CoA | cytosol | 2.3.1.16 | LFA_RS08840 and LFA_RS00225 and LFA_RS07410 and LFA_RS00170 and LFA_RS05740 | -
rxn03246_c0: (S)-Hydroxyoctanoyl-CoA:NAD+ oxidoreductase | NAD + (S)-Hydroxyoctanoyl-CoA ⇌ NADH + H+ + 3-Oxooctanoyl-CoA | cytosol | 1.1.1.211, 1.1.1.35 | LFA_RS07405 and LFA_RS05735 | -
rxn03245_c0: (S)-Hydroxydecanoyl-CoA hydro-lyase | (S)-Hydroxydecanoyl-CoA ⇌ H2O + (2E)-Decenoyl-CoA | cytosol | 4.2.1.17, 4.2.1.74 | LFA_RS07405 and LFA_RS04150 | -
rxn02911_c0: (S)-3-Hydroxydodecanoyl-CoA hydro-lyase | (S)-3-Hydroxydodecanoyl-CoA ⇌ H2O + (2E)-Dodecenoyl-CoA | cytosol | 4.2.1.17, 4.2.1.74 | LFA_RS07405 and LFA_RS04150 | -
rxn06777_c0: (S)-3-Hydroxytetradecanoyl-CoA:NAD+ oxidoreductase | NAD + (S)-3-Hydroxytetradecanoyl-CoA ⇌ NADH + H+ + 3-Oxotetradecanoyl-CoA | cytosol | 1.1.1.211, 1.1.1.35 | LFA_RS07405 and LFA_RS05735 | -
rxn06510_c0: Lauroyl-CoA:acetyl-CoA C-acyltransferase | Acetyl-CoA + Lauroyl-CoA ⇌ CoA + 3-Oxotetradecanoyl-CoA | cytosol | 2.3.1.16 | LFA_RS08840 and LFA_RS00225 and LFA_RS07410 and LFA_RS00170 and LFA_RS05740 | -
rxn03240_c0: (S)-3-Hydroxyhexadecanoyl-CoA hydro-lyase | (S)-3-Hydroxyhexadecanoyl-CoA ⇌ H2O + (2E)-Hexadecenoyl-CoA | cytosol | 4.2.1.17, 4.2.1.74 | LFA_RS07405 and LFA_RS04150 | -
rxn03244_c0: (S)-Hydroxydecanoyl-CoA:NAD+ oxidoreductase | NAD + (S)-Hydroxydecanoyl-CoA ⇌ NADH + H+ + 3-Oxodecanoyl-CoA | cytosol | 1.1.1.211, 1.1.1.35 | LFA_RS07405 and LFA_RS05735 | -
rxn02680_c0: Octanoyl-CoA:acetyl-CoA C-acyltransferase | Acetyl-CoA + Octanoyl-CoA ⇌ CoA + 3-Oxodecanoyl-CoA | cytosol | 2.3.1.16 | LFA_RS08840 and LFA_RS00225 and LFA_RS07410 and LFA_RS00170 and LFA_RS05740 | -
rxn03247_c0: (S)-Hydroxyoctanoyl-CoA hydro-lyase | (S)-Hydroxyoctanoyl-CoA ⇌ H2O + (2E)-Octenoyl-CoA | cytosol | 4.2.1.17, 4.2.1.74 | LFA_RS07405 and LFA_RS04150 | -
rxn03243_c0: Decanoyl-CoA:acetyl-CoA C-acyltransferase | Acetyl-CoA + Decanoyl-CoA ⇌ CoA + 3-Oxododecanoyl-CoA | cytosol | 2.3.1.16 | LFA_RS08840 and LFA_RS00225 and LFA_RS07410 and LFA_RS00170 and LFA_RS05740 | -
rxn03242_c0: (S)-3-Hydroxydodecanoyl-CoA:NAD+ oxidoreductase | NAD + (S)-3-Hydroxydodecanoyl-CoA ⇌ NADH + H+ + 3-Oxododecanoyl-CoA | cytosol | 1.1.1.211, 1.1.1.35 | LFA_RS07405 and LFA_RS05735 | -
rxn03249_c0: (S)-Hydroxyhexanoyl-CoA:NAD+ oxidoreductase | NAD + (S)-Hydroxyhexanoyl-CoA ⇌ NADH + H+ + 3-Oxohexanoyl-CoA | cytosol | 1.1.1.211, 1.1.1.35 | LFA_RS07405 and LFA_RS05735 | -
rxn00874_c0: butanoyl-CoA:acetyl-CoA C-butanoyltransferase | Acetyl-CoA + Butyryl-CoA ⇌ CoA + 3-Oxohexanoyl-CoA | cytosol | 2.3.1.16, 2.3.1.9 | (LFA_RS08840 and LFA_RS00225 and LFA_RS07410 and LFA_RS00170 and LFA_RS05740) or (LFA_RS08840 and LFA_RS00225 and LFA_RS07410 and LFA_RS00170 and LFA_RS05740) | -
rxn03241_c0: (S)-3-Hydroxytetradecanoyl-CoA hydro-lyase | (S)-3-Hydroxytetradecanoyl-CoA ⇌ H2O + (2E)-Tetradecenoyl-CoA | cytosol | 4.2.1.17, 4.2.1.74 | LFA_RS07405 and LFA_RS04150 | -

Genes: LFA_RS07405, LFA_RS05735, LFA_RS08840, LFA_RS00225, LFA_RS07410, LFA_RS00170, LFA_RS05740, LFA_RS04150